One subsystem of AP014655.1 (sDiegoMart/coralme), a genome-scale metabolic model of an organism or community that the file does not name: 67 reactions and 39 genes.
The model file names no subsystems; reactions are grouped by the subsystem or pathway that their identifiers have in BiGG, VMH, KEGG or MetaCyc, so a group may be only a fragment of its pathway.

- ATP => Diphosphate + CAMP in the cytosol. Adenylate cyclase (EC 4.6.1.1), encoded by G_PA14_22620. Rhea 15389, 15390; KEGG R00089; MetaNetX MNXR95444.
- H2O + CAMP => H+ + AMP in the cytosol. 3',5'-cyclic-nucleotide phosphodiesterase (EC 3.1.4.17, 3.1.4.53), encoded by G_PA14_65690. Rhea 25278, 25279; KEGG R00191; MetaNetX MNXR95886.
- H2O + AMP => Adenine + Alpha-D-Ribose 5-phosphate in the cytosol. AMP nucleosidase (EC 3.2.2.4), encoded by G_PA14_12490. MetaNetX MNXR95827.
- Adenine + 5-Phospho-alpha-D-ribose 1-diphosphate => AMP + Diphosphate in the cytosol. Adenine phosphoribosyltransferase (EC 2.4.2.7, 2.4.2.8), encoded by G_PA14_44500. Rhea 16609, 16610; KEGG R00190; MetaNetX MNXR95482.
- Phosphate + Adenosine <=> Adenine + Alpha-D-Ribose 1-phosphate in the cytosol. Purine-nucleoside phosphorylase (Adenosine) (EC 2.4.2.1), encoded by G_PA14_44140. Rhea 27642, 27643; KEGG R01561; MetaNetX MNXR103343.
- Phosphate + Uridine <=> Uracil + Alpha-D-Ribose 1-phosphate in the cytosol. Pyrimidine-nucleoside phosphorylase (uracil) (EC 2.4.2.2, 2.4.2.3), encoded by G_PA14_44140. Rhea 24388, 24389; KEGG R01876; MetaNetX MNXR103377.
- Phosphate + Deoxyuridine <=> 2-Deoxy-D-ribose 1-phosphate + Uracil in the cytosol. Deoxyuridine phosphorylase (EC 2.4.2.4, 2.4.2.2, 2.4.2.3, 2.4.2.1), encoded by G_PA14_44140. Rhea 22827, 22826; KEGG R02484; MetaNetX MNXR97818.
- 5-Phospho-alpha-D-ribose 1-diphosphate + Uracil => Diphosphate + UMP in the cytosol. Uracil phosphoribosyltransferase (EC 2.4.2.9), encoded by G_PA14_61470 or G_PA14_05270. Rhea 13017, 13018; KEGG R00966; MetaNetX MNXR105142.
- H2O + UMP => Phosphate + Uridine in the cytosol. 5'-nucleotidase (UMP) (EC 3.1.3.5), encoded by G_PA14_17450. Rhea 29359, 29360; KEGG R00963; MetaNetX MNXR102032.
- ATP + UMP <=> ADP + UDP in the cytosol. UMP kinase (EC 2.7.4.14, 2.7.4.22, 2.7.4.4), encoded by G_PA14_17080. Rhea 24400, 24401; KEGG R00158; MetaNetX MNXR105118.
- H2O + P1,P4-Bis(5'-adenosyl) tetraphosphate => 2 ADP + 2 H+ in the cytosol. Ap4A hydrolase (EC 3.6.1.41), encoded by G_PA14_07700. Rhea 24252, 24253; KEGG R00125; MetaNetX MNXR95856.
- ATP + H2O + H+ => Ammonium + ITP in the cytosol. ATP amine hydrolysis (spontaneous) (EC 3.5.4.18, 3.5.4.17), encoded by G_PA_s0001. Rhea 13038, 13037; KEGG R00088; MetaNetX MNXR96130.
- H2O + ITP => H+ + Diphosphate + IMP in the cytosol. Nucleoside triphosphate pyrophosphorylase (itp) (EC 3.6.1.-, 3.6.1.8, 3.6.1.9, 3.6.1.66), encoded by G_PA14_05050. Rhea 29399, 29400; KEGG R00720; MetaNetX MNXR102056.
- H2O + IMP => Phosphate + Inosine in the cytosol. 5'-nucleotidase (IMP) (EC 3.1.3.5, 3.1.3.99), encoded by G_PA14_17450. Rhea 27718, 27719; KEGG R01126; MetaNetX MNXR102030.
- 2 H+ + Carbamate => Ammonium + CO2 in the cytosol. Carbamate deaminase (EC 4.2.1.104, 3.5.1.110), encoded by G_PA_s0001. Rhea 15649, 15650; KEGG R07316; MetaNetX MNXR96481.
- ATP + CMP <=> ADP + CDP in the cytosol. Cytidylate kinase (CMP) (EC 2.7.4.14, 2.7.4.25), encoded by G_PA14_23320. Rhea 11600, 11601; KEGG R00512; MetaNetX MNXR97047.
- ATP + CDP <=> ADP + CTP in the cytosol. Nucleoside-diphosphate kinase (ATP:CDP) (EC 2.7.4.6), encoded by G_PA14_14820. Rhea 25237, 25238; KEGG R00570; MetaNetX MNXR101936.
- H2O + CTP => H+ + Diphosphate + CMP in the cytosol. Nucleoside triphosphate pyrophosphorylase (ctp) (EC 3.6.1.65, 3.6.1.8, 3.6.1.9), encoded by G_PA14_52160. Rhea 27762, 27763; KEGG R00515; MetaNetX MNXR102053.
- Reduced thioredoxin + CDP => H2O + Oxidized thioredoxin + DCDP in the cytosol. Ribonucleoside-diphosphate reductase (CDP) (EC 1.17.4.1), encoded by G_PA14_49470 and G_PA14_49460 and G_PA14_69200. KEGG R02024; MetaNetX MNXR104064.
- ATP + DCMP <=> ADP + DCDP in the cytosol. Cytidylate kinase (dCMP) (EC 2.7.4.13, 2.7.4.14, 2.7.4.25), encoded by G_PA14_23320. Rhea 25094, 25095; KEGG R01665; MetaNetX MNXR97053.
- ATP + DCDP <=> ADP + DCTP in the cytosol. Nucleoside-diphosphate kinase (ATP:dCDP) (EC 2.7.4.6), encoded by G_PA14_14820. Rhea 27678, 27679; KEGG R02326; MetaNetX MNXR101939.
- H2O + H+ + DCTP => Ammonium + DUTP in the cytosol. DCTP deaminase (EC 3.5.4.13, 3.6.1.23), encoded by G_PA14_19090. Rhea 22680, 22681; KEGG R02325; MetaNetX MNXR97201.
- H2O + DUTP => H+ + Diphosphate + DUMP in the cytosol. DUTP diphosphatase (EC 3.6.1.-, 3.6.1.23, 3.6.1.9), encoded by G_PA14_70260. Rhea 10248, 10249; KEGG R02100; MetaNetX MNXR97822.
- H2O + DUMP => Phosphate + Deoxyuridine in the cytosol. 5'-nucleotidase (dUMP) (EC 3.1.3.5, 3.1.3.89), encoded by G_PA14_17450. Rhea 29355, 29356; KEGG R02102; MetaNetX MNXR102028.
- DUMP + 5,10-Methylenetetrahydrofolate => 7,8-Dihydrofolate + DTMP in the cytosol. Thymidylate synthase (EC 2.1.1.45), encoded by G_PA14_04480. Rhea 12104, 12105; KEGG R02101; MetaNetX MNXR104889.
- ATP + DTMP <=> ADP + DTDP in the cytosol. DTMP kinase (EC 2.7.4.12, 2.7.4.13, 2.7.4.9), encoded by G_PA14_25740. Rhea 13517, 13518; KEGG R02094; MetaNetX MNXR97804.
- ATP + DTDP <=> ADP + DTTP in the cytosol. Nucleoside-diphosphate kinase (ATP:dTDP) (EC 2.7.4.6), encoded by G_PA14_14820. Rhea 27682, 27683; KEGG R02093; MetaNetX MNXR101937.
- H2O + DTMP => Phosphate + Thymidine in the cytosol. 5'-nucleotidase (dTMP) (EC 3.1.3.35, 3.1.3.5, 3.1.3.89), encoded by G_PA14_17450. Rhea 11080, 11081; KEGG R01569; MetaNetX MNXR102035.
- ATP + DUDP <=> ADP + DUTP in the cytosol. Nucleoside-diphosphate kinase (ATP:dUDP) (EC 2.7.4.6), encoded by G_PA14_14820. Rhea 28582, 28583; KEGG R02331; MetaNetX MNXR101938.
- ATP + DAMP <=> ADP + DADP in the cytosol. Deoxyadenylate kinase (EC 2.7.4.11, 2.7.4.13, 2.7.4.3), encoded by G_PA14_16700. Rhea 23100, 23101; KEGG R01547; MetaNetX MNXR96117.
- ATP + DADP <=> ADP + DATP in the cytosol. Nucleoside-diphosphate kinase (ATP:dADP) (EC 2.7.4.6), encoded by G_PA14_14820. Rhea 27674, 27675; KEGG R01137; MetaNetX MNXR101940.
- 2 GTP => 2 Diphosphate + Cyclic diguanosine monophosphate in the cytosol. Diguanylate cyclase (EC 2.7.7.65), encoded by G_PA14_42220. MetaNetX MNXR97353.
- H2O + H+ + GTP => Ammonium + XTP in the cytosol. GTP amine hydrolysis (spontaneous), encoded by G_PA_s0001. MetaNetX MNXR100459.
- H2O + XTP => H+ + Diphosphate + Xanthosine 5'-phosphate in the cytosol. Nucleoside triphosphate pyrophosphorylase (xtp) (EC 3.6.1.-, 3.6.1.66), encoded by G_PA14_05050. Rhea 28610, 28611; KEGG R02720; MetaNetX MNXR102051.
- H2O + Xanthosine 5'-phosphate => Phosphate + Xanthosine in the cytosol. 5'-nucleotidase (XMP) (EC 3.1.3.5), encoded by G_PA14_17450. Rhea 28530, 28531; KEGG R02719; MetaNetX MNXR102029.
- GTP => Diphosphate + 3',5'-Cyclic GMP in the cytosol. Guanylate cyclase (EC 4.6.1.1, 4.6.1.2, 2.7.7.65), encoded by G_PA14_42220. Rhea 13665, 13666; KEGG R00434; MetaNetX MNXR100463.
- H2O + 3',5'-Cyclic GMP => H+ + GMP in the cytosol. 3',5'-cyclic-nucleotide phosphodiesterase (EC 3.1.4.35, 3.1.4.17), encoded by G_PA14_56790. Rhea 16958, 16957; KEGG R01234; MetaNetX MNXR100078.
- ATP + GMP <=> ADP + GDP in the cytosol. Guanylate kinase (GMP:ATP) (EC 2.7.4.8), encoded by G_PA14_70440. Rhea 20780, 20781; KEGG R00332; MetaNetX MNXR100144.
- H2O + GMP => Phosphate + Guanosine in the cytosol. 5'-nucleotidase (GMP) (EC 3.1.3.5), encoded by G_PA14_17450. Rhea 27714, 27715; KEGG R01227; MetaNetX MNXR100381.
- H2O + H+ + Guanine => Ammonium + Xanthine in the cytosol. Guanine deaminase (EC 3.5.4.3), encoded by G_PA14_44770 or G_PA14_44770. Rhea 14665, 14666; KEGG R01676; MetaNetX MNXR100464.
- H2O + NAD+ + Xanthine => H+ + NADH + Urate in the cytosol. Xanthine dehydrogenase (EC 1.17.1.4), encoded by G_PA14_44740 and G_PA14_44710 and G_PA14_44760. Rhea 16669, 16670; KEGG R02103; MetaNetX MNXR105225.
- 5-Phospho-alpha-D-ribose 1-diphosphate + Xanthine => Diphosphate + Xanthosine 5'-phosphate in the cytosol. Xanthine phosphoribosyltransferase (EC 2.4.2.22, 2.4.2.8), encoded by G_PA14_61460 or G_PA14_69940. Rhea 10800, 10801; KEGG R02142; MetaNetX MNXR105243.
- 5-Phospho-alpha-D-ribose 1-diphosphate + Guanine => Diphosphate + GMP in the cytosol. Guanine phosphoribosyltransferase (EC 2.4.2.22, 2.4.2.7, 2.4.2.8), encoded by G_PA14_61460. Rhea 25424, 25425; KEGG R01229; MetaNetX MNXR100409.
- H2O + NAD+ + Hypoxanthine => H+ + NADH + Xanthine in the cytosol. Hypoxanthine dehydrogenase (EC 1.17.1.4), encoded by G_PA14_44740 and G_PA14_44710 and G_PA14_44760. Rhea 24670, 24671; KEGG R01768; MetaNetX MNXR100747.
- 5-Phospho-alpha-D-ribose 1-diphosphate + Hypoxanthine => Diphosphate + IMP in the cytosol. Hypoxanthine phosphoribosyltransferase (Hypoxanthine) (EC 2.4.2.8), encoded by G_PA14_61460. Rhea 17973, 17974; KEGG R01132; MetaNetX MNXR100752.
- H2O + 5-Phosphoguanylyl(3->5)guanosine => H+ + 2 GMP in the cytosol. Linear diguanylate phosphodiesterase, encoded by G_PA14_60870. MetaNetX MNXR101036.
- ATP + GDP <=> ADP + GTP in the cytosol. Nucleoside-diphosphate kinase (ATP:GDP) (EC 2.7.4.6), encoded by G_PA14_14820. Rhea 27686, 27687; KEGG R00330; MetaNetX MNXR96119.
- ATP + UDP <=> ADP + UTP in the cytosol. Nucleoside-diphosphate kinase (ATP:UDP) (EC 2.7.4.6), encoded by G_PA14_14820. Rhea 25098, 25099; KEGG R00156; MetaNetX MNXR101935.
- H2O + UTP => H+ + Diphosphate + UMP in the cytosol. Nucleoside triphosphate pyrophosphorylase (utp) (EC 3.6.1.8, 3.6.1.9), encoded by G_PA14_52160 or G_PA14_58110. Rhea 29395, 29396; KEGG R00662; MetaNetX MNXR102055.
- ATP + H+ + Nicotinate D-ribonucleotide <=> Diphosphate + Deamino-NAD+ in the cytosol. Nicotinate-nucleotide adenylyltransferase (EC 2.7.7.1, 2.7.7.18), encoded by G_PA14_12020. Rhea 22860, 22861; KEGG R03005; MetaNetX MNXR101978.
- H2O + DCMP => Phosphate + Deoxycytidine in the cytosol. 5'-nucleotidase (dCMP) (EC 3.1.3.5, 3.1.3.89), encoded by G_PA14_17450. Rhea 29363, 29364; KEGG R01664; MetaNetX MNXR102033.
- H2O + CMP => Phosphate + Cytidine in the cytosol. 5'-nucleotidase (CMP) (EC 3.1.3.5, 3.1.3.91), encoded by G_PA14_17450. Rhea 29367, 29368; KEGG R00511; MetaNetX MNXR102034.
- H2O + DAMP => Phosphate + Deoxyadenosine in the cytosol. 5'-nucleotidase (dAMP) (EC 3.1.3.5, 3.1.3.89), encoded by G_PA14_17450. Rhea 29371, 29372; KEGG R02088; MetaNetX MNXR102036.
- H2O + H+ + Deoxyadenosine => Ammonium + Deoxyinosine in the cytosol. Deoxyadenosine deaminase (EC 3.5.4.4), encoded by G_PA14_01830. Rhea 28190, 28191; KEGG R02556; MetaNetX MNXR97076.
- H2O + AMP => Phosphate + Adenosine in the cytosol. 5'-nucleotidase (AMP) (EC 3.1.3.5), encoded by G_PA14_17450. Rhea 29375, 29376; KEGG R00183; MetaNetX MNXR102037.
- H2O + H+ + Adenosine => Ammonium + Inosine in the cytosol. Adenosine deaminase (EC 3.5.4.4), encoded by G_PA14_01830. Rhea 24408, 24409; KEGG R01560; MetaNetX MNXR95432.
- ATP + H2O => H+ + AMP + Diphosphate in the cytosol. Nucleoside triphosphate pyrophosphorylase (atp) (EC 3.6.1.8, 3.6.1.9), encoded by G_PA14_52160. Rhea 14245, 14246; KEGG R00087; MetaNetX MNXR102054.
- NADH + Peroxyaminoacrylate => H2O + NAD+ + 3-Aminoacrylate in the cytosol. Peroxyaminoacrylate reductase, encoded by G_PA14_70480. MetaNetX MNXR103056.
- ADP + Reduced thioredoxin => H2O + DADP + Oxidized thioredoxin in the cytosol. Ribonucleoside-diphosphate reductase (ADP) (EC 1.17.4.1), encoded by G_PA14_49470 and G_PA14_49460 and G_PA14_69200. KEGG R02017; MetaNetX MNXR104060.
- GDP + Reduced thioredoxin => H2O + DGDP + Oxidized thioredoxin in the cytosol. Ribonucleoside-diphosphate reductase (GDP) (EC 1.17.4.1), encoded by G_PA14_49470 and G_PA14_49460 and G_PA14_69200. KEGG R02019; MetaNetX MNXR104062.
- ATP + DGMP <=> ADP + DGDP in the cytosol. Deoxyguanylate kinase (dGMP:ATP) (EC 2.7.4.12, 2.7.4.13, 2.7.4.8), encoded by G_PA14_70440. Rhea 12697, 12698; KEGG R02090; MetaNetX MNXR97320.
- ATP + DGDP <=> ADP + DGTP in the cytosol. Nucleoside-diphosphate kinase (ATP:dGDP) (EC 2.7.4.6), encoded by G_PA14_14820. Rhea 27690, 27691; KEGG R01857; MetaNetX MNXR96118.
- H2O + DGTP => Inorganic triphosphate + Deoxyguanosine in the cytosol. Nucleoside triphosphate tripolyhydrolase (EC 3.1.5.1), encoded by G_PA14_49840 or G_PA14_24730. Rhea 15193, 15194; KEGG R01856; MetaNetX MNXR102057.
- H2O + DGTP => H+ + Diphosphate + DGMP in the cytosol. Nucleoside triphosphate pyrophosphorylase (dgtp) (EC 3.6.1.-, 3.6.1.19, 3.6.1.9, 3.6.1.8), encoded by G_PA14_52160. Rhea 28362, 28363; KEGG R01855; MetaNetX MNXR102049.
- H2O + DGMP => Phosphate + Deoxyguanosine in the cytosol. 5'-nucleotidase (dGMP) (EC 3.1.3.5, 3.1.3.89), encoded by G_PA14_17450. Rhea 29379, 29380; KEGG R01968; MetaNetX MNXR102038.
- UDP + Reduced thioredoxin => H2O + Oxidized thioredoxin + DUDP in the cytosol. Ribonucleoside-diphosphate reductase (UDP) (EC 1.17.4.1), encoded by G_PA14_49470 and G_PA14_49460 and G_PA14_69200. KEGG R02018; MetaNetX MNXR104066.
- H2O + GTP => H+ + Diphosphate + GMP in the cytosol. Nucleoside triphosphate pyrophosphorylase (gtp) (EC 3.6.1.-, 3.6.1.8, 3.6.1.9), encoded by G_PA14_52160. Rhea 29391, 29392; KEGG R00426; MetaNetX MNXR102052.

Genes: G_PA14_01830, G_PA14_22620, G_PA14_44500, G_PA14_12490, G_PA14_07700, G_PA_s0001, G_PA14_23320, G_PA14_16700, G_PA14_19090, G_PA14_70440, G_PA14_42220, G_PA14_25740, G_PA14_44140, G_PA14_70260, G_PA14_44770, G_PA14_61460, G_PA14_44740, G_PA14_44710, G_PA14_44760, G_PA14_60870, G_PA14_14820, G_PA14_12020, G_PA14_17450, G_PA14_05050, G_PA14_52160, G_PA14_49840, G_PA14_24730, G_PA14_65690, G_PA14_56790, G_PA14_70480, G_PA14_49470, G_PA14_49460, G_PA14_69200, G_PA14_04480, G_PA14_17080, G_PA14_69940, G_PA14_61470, G_PA14_05270, G_PA14_58110

Subsystem: Nucleotide Salvage Pathway